Pathway: Flagellar assembly - Rhizobium sp. ACO-34A
KEGG pathway rhia02040
Organism: Rhizobium sp. ACO-34A (Prokaryotes > Bacteria > Alphaproteobacteria > Rhizobium)
Genes are placed on KEGG's reference pathway by orthology. The organism may not use every step.
Only part of this genome's gene assignments is listed here.
Class: Cellular Processes > Cell motility

[Genes]
  ACO34A_04325: flagellar biosynthesis protein FlgI [K02394]
  ACO34A_04260: flagellar biosynthesis protein FlhB [K02401]
  ACO34A_04025: hypothetical protein [K02406]
  ACO34A_04370: flagellin [K02406]
  ACO34A_04245: flagellar M-ring protein FliF [K02409]
  fliI (ACO34A_04290): flagellum-specific ATP synthase [K02412; EC 7.4.2.8]
  ACO34A_04485: flagellar biosynthetic protein FliQ [K02420]
  motB (ACO34A_04390): chemotaxis protein MotB [K02557]
